Pantothenate and CoA biosynthesis in Corynebacterium callunae DSM 20147
Subsystem of Path2Models BMID000000142624, a genome-scale metabolic model of Corynebacterium callunae DSM 20147. It holds 20 reactions and 18 genes.
The model assigns no subsystems; reactions are grouped by the KEGG pathway of their KEGG reaction, so a group may be only a fragment of its pathway. Arrows are two-way because the pipeline did not curate directions.

- H2O + 5,6-dihydrouracil ⇌ H(+) + N-carbamoyl-beta-alaninate in the intracellular. 5,6-Dihydrouracil amidohydrolase (EC 3.5.2.2), encoded by H924_00135.
- H(+) + 2 pyruvate ⇌ CO(2) + 2-acetyllactate in the intracellular. pyruvate:pyruvate acetaldehydetransferase (decarboxylating) (EC 2.2.1.6, 4.1.3.18), encoded by H924_05895 or H924_05900.
- H(+) + 2-acetyllactate + NADPH ⇌ NADP(+) + 2,3-dihydroxy-3-methylbutanoate in the intracellular. 2,3-Dihydroxy-3-methylbutanoate:NADP+ oxidoreductase (isomerizing) (EC 1.1.1.86), encoded by H924_05905.
- 2,3-dihydroxy-3-methylbutanoate ⇌ H2O + 3-methyl-2-oxobutanoate in the intracellular. 2,3-Dihydroxy-3-methylbutanoate hydro-lyase (EC 4.2.1.9), encoded by H924_05880 or H924_10710.
- 3-methyl-2-oxobutanoate + L-glutamate ⇌ L-valine zwitterion + 2-oxoglutarate in the intracellular. L-Valine:2-oxoglutarate aminotransferase (EC 2.6.1.42, 2.6.1.6), encoded by H924_09285 or H924_11945.
- (6R)-5,10-methylenetetrahydrofolate + H2O + 3-methyl-2-oxobutanoate ⇌ (6S)-5,6,7,8-tetrahydrofolate + 2-dehydropantoate in the intracellular. 5,10-Methylenetetrahydrofolate:3-methyl-2-oxobutanoate hydroxymethyltransferase (EC 2.1.2.11), encoded by H924_00685.
- H(+) + NADPH + 2-dehydropantoate ⇌ NADP(+) + (R)-pantoate in the intracellular. (R)-Pantoate:NADP+ 2-oxidoreductase (EC 1.1.1.169), encoded by H924_05125.
- H(+) + diphosphate(3-) + AMP + (R)-pantothenate ⇌ beta-alanine zwitterion + ATP + (R)-pantoate in the intracellular. (R)-Pantoate:beta-alanine ligase (AMP-forming) (EC 6.3.2.1), encoded by H924_00680 or H924_11265.
- H(+) + L-aspartate(1-) ⇌ CO(2) + beta-alanine zwitterion in the intracellular. L-aspartate 1-carboxy-lyase (beta-alanine-forming) (EC 4.1.1.11, 4.1.1.15), encoded by H924_00755.
- H2O + (R)-pantothenate ⇌ beta-alanine zwitterion + (R)-pantoate in the intracellular. Pantothenate amidohydrolase (EC 3.5.1.22), encoded by H924_00680 or H924_11265.
- H(+) + N-[(R)-4-phosphonatopantothenoyl]-L-cysteinate ⇌ CO(2) + D-pantetheine 4'-phosphate in the intracellular. N-[(R)-4'-Phosphopantothenoyl]-L-cysteine carboxy-lyase (EC 4.1.1.36), encoded by H924_07590.
- H(+) + D-pantetheine 4'-phosphate + ADP ⇌ pantetheine + ATP in the intracellular. ATP:pantothenate 4'-phosphotransferase (EC 2.7.1.33, 2.7.1.34), encoded by H924_04670.
- H(+) + ATP + D-pantetheine 4'-phosphate ⇌ diphosphate(3-) + 3'-dephospho-CoA(2-) in the intracellular. ATP:pantetheine-4'-phosphate adenylyltransferase (EC 2.7.7.3), encoded by H924_06155.
- H(+) + CoA + ADP ⇌ ATP + 3'-dephospho-CoA(2-) in the intracellular. ATP:dephospho-CoA 3'-phosphotransferase (EC 2.7.1.24), encoded by H924_06270.
- H2O + 3'-dephospho-CoA(2-) ⇌ 2 H(+) + AMP + D-pantetheine 4'-phosphate in the intracellular. Dephospho-CoA nucleotidohydrolase (EC 3.6.1.9), encoded by H924_06155.
- H(+) + diphosphate(3-) + AMP + N-[(R)-4-phosphonatopantothenoyl]-L-cysteinate ⇌ ATP + (R)-4'-phosphopantothenate + L-cysteine zwitterion in the intracellular. (R)-4'-Phosphopantothenate:L-cysteine ligase (EC 6.3.2.5), encoded by H924_07590.
- (R)-4'-phosphopantothenate + L-cysteine zwitterion + CTP(3-) ⇌ H(+) + diphosphate(3-) + CMP + N-[(R)-4-phosphonatopantothenoyl]-L-cysteinate in the intracellular. (R)-4'-Phosphopantothenate:L-cysteine ligase (EC 6.3.2.5), encoded by H924_07590.
- H(+) + N-[(R)-4-phosphonatopantothenoyl]-L-cysteinate + ADP ⇌ ATP + N-[(R)-pantothenoyl]-L-cysteinate in the intracellular. ATP:pantothenate 4'-phosphotransferase (EC 2.7.1.33), encoded by H924_04670.
- H(+) + (R)-4'-phosphopantothenate + ADP ⇌ ATP + (R)-pantothenate in the intracellular. ATP:pantothenate 4'-phosphotransferase (EC 2.7.1.33), encoded by H924_04670.
- CoA + apo-[acyl-carrier protein] ⇌ adenosine 3',5'-bisphosphate + holo-[acyl-carrier protein] in the intracellular. CoA:apo-[acyl-carrier-protein] pantetheinephosphotransferase (EC 2.7.8.-, 2.7.8.7), encoded by H924_10480.